Selenoamino acid metabolism in an organism or community that the file does not name
Subsystem of SRR9206104.asm1 (Gibbons-Lab/2021_microbiome_course_data), a genome-scale metabolic model of an organism or community that the file does not name. It holds 6 reactions and 6 genes.
The model file names no subsystems; reactions are grouped by the subsystem or pathway that their identifiers have in BiGG, VMH, KEGG or MetaCyc, so a group may be only a fragment of its pathway.

1. Se-Adenosylselenohomocysteine hydrolase (SEAHCYSHYD), EC 3.3.1.1
   H2O + Se-Adenosylselenohomocysteine => Adenosine + Selenohomocysteine  (cytosol)
   Genes: k141_849_134

2. Se-Adenosylselenohomocysteine hydrolase (SEAHCYSHYD_1), EC 3.3.1.1
   H2O + Se-Adenosylselenohomocysteine <=> Adenosine + Selenohomocysteine  (cytosol)
   Genes: k141_849_134

3. Selenate adenylyltransferase (SELADT), EC 2.7.7.4
   ATP + H+ + Selenate => Adenylylselenate + Diphosphate  (cytosol)
   Genes: k141_747_46 or (k141_747_44 and k141_747_45)

4. Adenylyl-selenate kinase (ADSELK), EC 2.7.1.25
   Adenylylselenate + ATP => 3'-Phosphoadenylylselenate + ADP + H+  (cytosol)
   Genes: k141_747_46 or (k141_747_44 and k141_747_45)

5. O3-Acetyl-L-serine acetate-lyase (adding hydrogen sulfide), cytosol (ACSERL), EC 2.5.1.47
   O-Acetyl-L-serine + Selenide => Acetate + Selenocysteine  (cytosol)
   Genes: k141_325_44

6. Selenocysteine lyase (nadph) (SELCYSLY3)
   NADPH + Selenocysteine => L-Alanine + NADP+ + Selenide  (cytosol)
   Genes: k141_852_251